Starch and sucrose metabolism in Pseudomonas putida S12
Subsystem of AGORA2 Pseudomonas putida S12, a genome-scale metabolic model of Pseudomonas putida S12, version 2.01. It holds 9 reactions and 7 genes.
Reactions are grouped by the subsystem they have in other AGORA2 strains.

1. 1,4-beta-D-Glucan glucohydrolase, reversible, EC 3.2.1.21
   cellobiose + H2O <=> 2 beta D-glucose  (cytoplasm)
   Genes: RPPX_RS14725

2. glycogen synthase (ADPGlc), EC 2.4.1.21
   ADP alpha-D-glucoside(2-) => ADP + Glycogen + H+  (cytoplasm)
   Genes: RPPX_RS00520

3. glycogen phosphorylase
   Glycogen + phosphate => D-Glucose 1-phosphate  (cytoplasm)
   Genes: RPPX_RS11315

4. Glucose-1-phosphate cytidylyltransferase (EC 2.7.7.33)
   CTP + D-Glucose 1-phosphate + H+ <=> CDPglucose + Diphosphate  (cytoplasm)
   Genes: RPPX_RS02030

5. maltose trehalose isomerase, EC 5.4.99.16
   Trehalose <=> Maltose  (cytoplasm)
   Genes: RPPX_RS23615 or RPPX_RS00565

6. Amylomaltase (maltotriose), EC 2.4.1.25
   Maltose + maltotriose => D-glucose + Maltotetraose  (cytoplasm)
   Genes: RPPX_RS00530

7. Amylomaltase (maltotetraose), EC 2.4.1.25
   Maltose + Maltotetraose => D-glucose + maltopentaose  (cytoplasm)
   Genes: RPPX_RS00530

8. Amylomaltase (maltopentaose), EC 2.4.1.25
   Maltose + maltopentaose => D-glucose + Maltohexaose  (cytoplasm)
   Genes: RPPX_RS00530

9. Amylomaltase (maltohexaose), EC 2.4.1.25
   Maltose + Maltohexaose => D-glucose + maltoheptaose  (cytoplasm)
   Genes: RPPX_RS00530

Genes: RPPX_RS00530, RPPX_RS14725, RPPX_RS02030, RPPX_RS11315, RPPX_RS00520, RPPX_RS23615, RPPX_RS00565